Linoleate metabolism in Homo sapiens
Subsystem of blankName (saracardoso/Metabolic_Models), a genome-scale metabolic model of Homo sapiens. It holds 29 reactions and 61 genes.

1. MAR02439, EC 1.13.11.45
   linoleate + O2 → 11-HpODE  (cytosol)
   Evidence: PMID 11686005

2. MAR02440, EC 1.13.11.12, 1.13.11.33
   linoleate + O2 → 13(S)-HPODE  (cytosol)
   Genes: ALOX15 or ALOX15B

3. MAR02441, EC 1.11.1.9
   13(S)-HPODE + H+ + NADPH → 13(S)-HODE + H2O + NADP+  (cytosol)
   Genes: GPX7 or PRDX6 or GPX8 or GPX4 or GPX2 or GPX6 or GPX3 or GPX5 or GPX1

4. MAR02442
   13(S)-HPODE + H2O ⇌ 4-hydroperoxy-2-nonenal + nonanoic acid  (cytosol)
   Evidence: PMID 11408659, 11686005

5. MAR02453
   4-hydroperoxy-2-nonenal ⇌ 4-oxo-2-nonenal + H2O  (cytosol)
   Evidence: PMID 11408659, 11686005

6. MAR02451
   1-hydroperoxy-8-carboxyoctyl-3,4-epoxynon-(2E)-enyl-ether ⇌ 4-oxo-2-nonenal + azelaic acid + 3 H+  (cytosol)
   Evidence: PMID 11686005, 11408659

7. MAR02452
   1-hydroperoxy-8-carboxyoctyl-3,4-epoxynon-(2E)-enyl-ether ⇌ 3,4-epoxynonanal + azelaic acid + H+  (cytosol)
   Evidence: PMID 11686005, 11408659

8. MAR02454
   3,4-epoxynonanal ⇌ 4-hydroxy-2-nonenal  (cytosol)
   Evidence: PMID 11686005, 11408659

9. MAR02443
   13(S)-HPODE + ferricytochrome C + H+ ⇌ 13-oxy-radical-octadecadienoate + ferrocytochrome C + H2O  (cytosol)

10. MAR02445
   12,13-epoxylinoleic acid-radical ⇌ 13-oxy-radical-octadecadienoate  (cytosol)
   Evidence: PMID 11742529

11. MAR02447
   12,13-epoxy-9-alkoxy-(10E)-octadecenoate + ferricytochrome C + H2O ⇌ 12,13-epoxy-9-hydroperoxy-(10E)-octadecenoate + ferrocytochrome C + H+  (cytosol)

12. MAR02446
   12,13-epoxy-9-hydroperoxy-(10E)-octadecenoate + monodehydroascorbate ⇌ 12,13-epoxylinoleic acid-radical + ascorbate + O2  (cytosol)
   Evidence: PMID 11742529

13. MAR02455, EC 1.14.14.1
   H+ + linoleate + NADPH + O2 → 9(10)-EpOME + H2O + NADP+  (cytosol)
   Genes: CYP3A43 or CYP2D6 or CYP3A5 or CYP2C18 or CYP2E1 or CYP2J2 or CYP19A1 or CYP1B1 or CYP2C9 or CYP2C8 or CYP1A1 or CYP1A2 or CYP4B1 or CYP2U1 or CYP3A4 or CYP3A7 or CYP2C19 or CYP2S1 or CYP4F11 or CYP4Z1 or CYP4F12 or CYP4X1 or CYP4F8 or CYP2B6 or CYP2F1 or CYP2A13 or CYP2A7 or CYP2A6

14. MAR02459, EC 3.3.2.9, 3.3.2.10
   9(10)-EpOME + H2O ⇌ 9,10-hydroxyoctadec-12(Z)-enoate  (cytosol)
   Genes: EPHX2 or EPHX1
   Evidence: PMID 10933884

15. MAR02463, EC 2.4.1.17
   10-hydroxy-octadec-(12Z)-enoate-9-beta-D-glucuronide + H+ + UDP ⇌ 9,10-hydroxyoctadec-12(Z)-enoate + UDP-glucuronate  (cytosol)
   Genes: UGT2B10 or UGT2A3 or UGT2B28 or UGT3A1 or UGT2B4 or UGT1A6 or UGT3A2 or UGT2B7 or UGT2A1 or UGT2B15 or UGT2B17 or UGT2B11 or UGT1A5 or UGT1A9 or UGT1A1 or UGT1A8 or UGT1A10 or UGT1A3 or UGT1A7 or UGT1A4
   Evidence: PMID 10933884

16. MAR02467, EC 2.4.1.17
   12,13-hydroxyoctadec-9(z)-enoate + UDP-glucuronate ⇌ 12-hydroxy-13-O-D-glucuronoside-octadec-(9Z)-enoate + H+ + UDP  (cytosol)
   Genes: UGT2B10 or UGT2A3 or UGT2B28 or UGT3A1 or UGT2B4 or UGT1A6 or UGT3A2 or UGT2B7 or UGT2A1 or UGT2B15 or UGT2B17 or UGT2B11 or UGT1A5 or UGT1A9 or UGT1A1 or UGT1A8 or UGT1A10 or UGT1A3 or UGT1A7 or UGT1A4
   Evidence: PMID 10933884

17. MAR02469, EC 2.4.1.17
   12,13-hydroxyoctadec-9(z)-enoate + UDP-glucuronate ⇌ 12-O-D-glucuronoside-13-hydroxyoctadec-(9Z)-enoate + H+ + UDP  (cytosol)
   Genes: UGT2B10 or UGT2A3 or UGT2B28 or UGT3A1 or UGT2B4 or UGT1A6 or UGT3A2 or UGT2B7 or UGT2A1 or UGT2B15 or UGT2B17 or UGT2B11 or UGT1A5 or UGT1A9 or UGT1A1 or UGT1A8 or UGT1A10 or UGT1A3 or UGT1A7 or UGT1A4
   Evidence: PMID 10933884

18. MAR02456, EC 1.14.14.1
   H+ + linoleate + NADPH + O2 → 9(10)-EpOME + H2O + NADP+  (endoplasmic reticulum)
   Genes: CYP3A43 or CYP2D6 or CYP3A5 or CYP2C18 or CYP2E1 or CYP2J2 or CYP19A1 or CYP1B1 or CYP2C9 or CYP2C8 or CYP1A1 or CYP1A2 or CYP4B1 or CYP2U1 or CYP3A4 or CYP3A7 or CYP2C19 or CYP2S1 or CYP4F11 or CYP4Z1 or CYP4F12 or CYP4X1 or CYP4F8 or CYP2B6 or CYP2F1 or CYP2A13 or CYP2A7 or CYP2A6

19. MAR02460, EC 3.3.2.9, 3.3.2.10
   9(10)-EpOME + H2O ⇌ 9,10-hydroxyoctadec-12(Z)-enoate  (endoplasmic reticulum)
   Genes: EPHX2 or EPHX1
   Evidence: PMID 10933884

20. MAR02464, EC 2.4.1.17
   9,10-hydroxyoctadec-12(Z)-enoate + UDP-glucuronate → 10-hydroxy-octadec-(12Z)-enoate-9-beta-D-glucuronide + H+ + UDP  (endoplasmic reticulum)
   Genes: UGT2B10 or UGT2A3 or UGT2B28 or UGT3A1 or UGT2B4 or UGT1A6 or UGT3A2 or UGT2B7 or UGT2A1 or UGT2B15 or UGT2B17 or UGT2B11 or UGT1A5 or UGT1A9 or UGT1A1 or UGT1A8 or UGT1A10 or UGT1A3 or UGT1A7 or UGT1A4
   Evidence: PMID 10933884

21. MAR02457, EC 1.14.14.1
   H+ + linoleate + NADPH + O2 → 12(13)-EpOME + H2O + NADP+  (cytosol)
   Genes: CYP3A43 or CYP2D6 or CYP3A5 or CYP2C18 or CYP2E1 or CYP2J2 or CYP19A1 or CYP1B1 or CYP2C9 or CYP2C8 or CYP1A1 or CYP1A2 or CYP4B1 or CYP2U1 or CYP3A4 or CYP3A7 or CYP2C19 or CYP2S1 or CYP4F11 or CYP4Z1 or CYP4F12 or CYP4X1 or CYP4F8 or CYP2B6 or CYP2F1 or CYP2A13 or CYP2A7 or CYP2A6

22. MAR02465, EC 3.3.2.9, 3.3.2.10
   12(13)-EpOME + H2O ⇌ 12,13-hydroxyoctadec-9(z)-enoate  (cytosol)
   Genes: EPHX2 or EPHX1
   Evidence: PMID 10933884

23. MAR02458, EC 1.14.14.1
   H+ + linoleate + NADPH + O2 → 12(13)-EpOME + H2O + NADP+  (endoplasmic reticulum)
   Genes: CYP3A43 or CYP2D6 or CYP3A5 or CYP2C18 or CYP2E1 or CYP2J2 or CYP19A1 or CYP1B1 or CYP2C9 or CYP2C8 or CYP1A1 or CYP1A2 or CYP4B1 or CYP2U1 or CYP3A4 or CYP3A7 or CYP2C19 or CYP2S1 or CYP4F11 or CYP4Z1 or CYP4F12 or CYP4X1 or CYP4F8 or CYP2B6 or CYP2F1 or CYP2A13 or CYP2A7 or CYP2A6

24. MAR02466, EC 3.3.2.9, 3.3.2.10
   12(13)-EpOME + H2O ⇌ 12,13-hydroxyoctadec-9(z)-enoate  (endoplasmic reticulum)
   Genes: EPHX2 or EPHX1
   Evidence: PMID 10933884

25. MAR02468, EC 2.4.1.17
   12,13-hydroxyoctadec-9(z)-enoate + UDP-glucuronate → 12-hydroxy-13-O-D-glucuronoside-octadec-(9Z)-enoate + H+ + UDP  (endoplasmic reticulum)
   Genes: UGT2B10 or UGT2A3 or UGT2B28 or UGT3A1 or UGT2B4 or UGT1A6 or UGT3A2 or UGT2B7 or UGT2A1 or UGT2B15 or UGT2B17 or UGT2B11 or UGT1A5 or UGT1A9 or UGT1A1 or UGT1A8 or UGT1A10 or UGT1A3 or UGT1A7 or UGT1A4
   Evidence: PMID 10933884

26. MAR02470, EC 2.4.1.17
   12,13-hydroxyoctadec-9(z)-enoate + UDP-glucuronate → 12-O-D-glucuronoside-13-hydroxyoctadec-(9Z)-enoate + H+ + UDP  (endoplasmic reticulum)
   Genes: UGT2B10 or UGT2A3 or UGT2B28 or UGT3A1 or UGT2B4 or UGT1A6 or UGT3A2 or UGT2B7 or UGT2A1 or UGT2B15 or UGT2B17 or UGT2B11 or UGT1A5 or UGT1A9 or UGT1A1 or UGT1A8 or UGT1A10 or UGT1A3 or UGT1A7 or UGT1A4
   Evidence: PMID 10933884

27. MAR02449
   12,13-epoxy-9-alkoxy-(10E)-octadecenoate + H2O → 9,10-12,13-diepoxy-octadecanoate + hydroxide  (cytosol)
   Evidence: PMID 11686005, 11408659

28. MAR02450
   9,10-12,13-diepoxy-octadecanoate + O2 → 1-hydroperoxy-8-carboxyoctyl-3,4-epoxynon-(2E)-enyl-ether  (cytosol)
   Evidence: PMID 11686005, 11408659

29. RE3410C, EC 4.2.1.17
   9,10-12,13-diepoxy-octadecanoate → 12,13-epoxy-9-alkoxy-(10E)-octadecenoate + H+  (cytosol)
   Evidence: PMID 11408659, 11686005 Closed in the default model.